Vitamin B2 metabolism in Enterococcus faecium LCT EF90
Subsystem of AGORA2 Enterococcus faecium LCT EF90, a genome-scale metabolic model of Enterococcus faecium LCT EF90, version 2.01. It holds 5 reactions and 9 genes.

reaction | equation | compartment | EC | gene rule | PMID
Ferroxidase | 4 Fe2+ + 4 proton + O2 -> 4 Fe3+ + 2 Water | cytosol | 1.16.3.1 | W75_RS0104090 or W75_RS0113000 or W75_RS0105880 | -
GTP diphosphokinase | ATP + GTP -> AMP + Guanosine 3-diphosphate 5-triphosphate + proton | cytosol | 2.7.6.5 | W75_RS0106890 or (WP_002309982.1 or W75_RS0107000 or WP_025477968.1) | -
Riboflavin Kinase | ATP + Riboflavin -> ADP + FMN + proton | cytosol | 2.7.1.26 | 1167697.3.1502_17_19.peg | -
FMN Adenylyltransferase | ATP + FMN + proton -> Flavin adenine dinucleotide oxidized + Diphosphate | cytosol | 2.7.7.2 | 1167697.3.1502_17_19.peg | -
FMN reductase | FMN + proton + Nicotinamide adenine dinucleotide - reduced -> Reduced FMN + Nicotinamide adenine dinucleotide | cytosol | 1.5.1.29 | WP_002290264.1 | -